Murein Recycling in an organism or community that the file does not name
Subsystem of CP045416 (sDiegoMart/coralme), a genome-scale metabolic model of an organism or community that the file does not name. It holds 25 reactions and 15 genes.
The model file names no subsystems; reactions are grouped by the subsystem or pathway that their identifiers have in BiGG, VMH, KEGG or MetaCyc, so a group may be only a fragment of its pathway.

1. Murein D,D-endopeptidase (murein3px4p) (periplasm), EC 3.4.16.4, 3.4.21.-
   H2O + Two disacharide linked murein units, tripeptide crosslinked tetrapeptide (A2pm->D-ala) (middle of chain) -> Two linked disacharide tetrapeptide and tripeptide murein units (uncrosslinked, middle of chain)  (periplasm)
   Genes: G_PA14_24690 or G_PA14_53020

2. Murein lytic transglycosylase (murein4p3p) (periplasm), EC 3.2.1.-
   Two linked disacharide tetrapeptide and tripeptide murein units (uncrosslinked, middle of chain) -> N-Acetyl-D-glucosamine(anhydrous)N-Acetylmuramyl-tripeptide + N-Acetyl-D-glucosamine(anhydrous)N-Acetylmuramyl-tetrapeptide  (periplasm)
   Genes: G_PA14_12080 or G_PA14_15720 or G_PA14_25000

3. N-Acetyl-D-glucosamine(anhydrous)N-Acetylmuramyl-tripeptide amidase (periplasm), EC 3.5.1.28
   H2O + N-Acetyl-D-glucosamine(anhydrous)N-Acetylmuramyl-tripeptide -> L-alanine-D-glutamate-meso-2,6-diaminoheptanedioate + N-Acetyl-D-glucosamine(anhydrous)N-Acetylmuramic acid  (periplasm)
   Genes: G_PA14_65370

4. Tripeptide (LalaDgluMdap) transport via ABC system (periplasm)
   ATP [cytosol] + H2O [cytosol] + L-alanine-D-glutamate-meso-2,6-diaminoheptanedioate [periplasm] -> ADP [cytosol] + Phosphate [cytosol] + H+ [cytosol] + L-alanine-D-glutamate-meso-2,6-diaminoheptanedioate [cytosol]
   Genes: G_PA14_41130 or G_PA14_41140 or G_PA14_41150 or G_PA14_41160

5. UDP-N-acetylmuramate:L-alanyl-gamma-D-glutamyl-meso-diaminopimelate ligase, EC 6.3.2.-
   ATP + L-alanine-D-glutamate-meso-2,6-diaminoheptanedioate + UDP-N-acetylmuramate -> ADP + Phosphate + H+ + UDP-N-acetylmuramoyl-L-alanyl-D-gamma-glutamyl-meso-2,6-diaminopimelate  (cytosol)
   Genes: G_PA14_11845

6. GlcNAc-anhMurNAc transport in via proton symport (periplasm)
   H+ [periplasm] + N-Acetyl-D-glucosamine(anhydrous)N-Acetylmuramic acid [periplasm] -> H+ [cytosol] + N-Acetyl-D-glucosamine(anhydrous)N-Acetylmuramic acid [cytosol]
   Genes: G_PA14_57100

7. N-Acetyl-D-glucosamine(anhydrous)N-Acetylmuramyl beta -1,4-N-acetylglucosaminidase, EC 3.2.1.52
   H2O + N-Acetyl-D-glucosamine(anhydrous)N-Acetylmuramic acid -> N-Acetyl-D-glucosamine + 1,6-anhydrous-N-Acetylmuramate  (cytosol)
   Genes: G_PA14_25195

8. 1,6-anhydrous-N-Acetylmuramate kinase, EC 2.7.1.170
   ATP + H2O + 1,6-anhydrous-N-Acetylmuramate -> ADP + H+ + N-acetylmuramate 6-phosphate  (cytosol)
   Genes: G_PA14_08520

9. GlcNAc-anhMurNAc tripeptide transport in via proton symport (periplasm)
   H+ [periplasm] + N-Acetyl-D-glucosamine(anhydrous)N-Acetylmuramyl-tripeptide [periplasm] -> H+ [cytosol] + N-Acetyl-D-glucosamine(anhydrous)N-Acetylmuramyl-tripeptide [cytosol]
   Genes: G_PA14_57100

10. N-Acetyl-D-glucosamine(anhydrous)N-Acetylmuramyl-tripeptide amidase
   H2O + N-Acetyl-D-glucosamine(anhydrous)N-Acetylmuramyl-tripeptide -> L-alanine-D-glutamate-meso-2,6-diaminoheptanedioate + N-Acetyl-D-glucosamine(anhydrous)N-Acetylmuramic acid  (cytosol)
   Genes: G_PA14_58670

11. N-Acetyl-D-glucosamine(anhydrous)N-Acetylmuramyl-tripeptide beta -1,4-N-acetylglucosaminidase, EC 3.2.1.52
   H2O + N-Acetyl-D-glucosamine(anhydrous)N-Acetylmuramyl-tripeptide -> N-Acetyl-D-glucosamine + 1,6-anhydrous-N-Acetylmuramyl-tripeptide  (cytosol)
   Genes: G_PA14_25195

12. Anhydrous-N-Acetylmuramyl-tripeptide amidase
   H2O + 1,6-anhydrous-N-Acetylmuramyl-tripeptide -> L-alanine-D-glutamate-meso-2,6-diaminoheptanedioate + 1,6-anhydrous-N-Acetylmuramate  (cytosol)
   Genes: G_PA14_58670

13. N-Acetyl-D-glucosamine(anhydrous)N-Acetylmuramyl-tetrapeptide amidase (periplasm), EC 3.5.1.28
   H2O + N-Acetyl-D-glucosamine(anhydrous)N-Acetylmuramyl-tetrapeptide -> L-alanine-D-glutamate-meso-2,6-diaminoheptanedioate-D-alanine + N-Acetyl-D-glucosamine(anhydrous)N-Acetylmuramic acid  (periplasm)
   Genes: G_PA14_65370

14. Tetrapeptide (LalaDgluMdapDala) transport via ABC system (periplasm)
   ATP [cytosol] + H2O [cytosol] + L-alanine-D-glutamate-meso-2,6-diaminoheptanedioate-D-alanine [periplasm] -> ADP [cytosol] + Phosphate [cytosol] + H+ [cytosol] + L-alanine-D-glutamate-meso-2,6-diaminoheptanedioate-D-alanine [cytosol]
   Genes: G_PA14_41130 or G_PA14_41140 or G_PA14_41150 or G_PA14_41160

15. UDP-N-acetylmuramate:L-alanyl-gamma-D-glutamyl-meso-diaminopimelate-D-alanine ligase, EC 6.3.2.-
   ATP + L-alanine-D-glutamate-meso-2,6-diaminoheptanedioate-D-alanine + UDP-N-acetylmuramate -> ADP + Phosphate + H+ + UDP-N-acetylmuramoyl-L-alanyl-D-gamma-glutamyl-meso-2,6-diaminopimelate-D-alanine  (cytosol)
   Genes: G_PA14_11845

16. GlcNAc-anhMurNAc tetrapeptide transport in via proton symport (periplasm)
   H+ [periplasm] + N-Acetyl-D-glucosamine(anhydrous)N-Acetylmuramyl-tetrapeptide [periplasm] -> H+ [cytosol] + N-Acetyl-D-glucosamine(anhydrous)N-Acetylmuramyl-tetrapeptide [cytosol]
   Genes: G_PA14_57100

17. N-Acetyl-D-glucosamine(anhydrous)N-Acetylmuramyl-tetrapeptide amidase
   H2O + N-Acetyl-D-glucosamine(anhydrous)N-Acetylmuramyl-tetrapeptide -> L-alanine-D-glutamate-meso-2,6-diaminoheptanedioate-D-alanine + N-Acetyl-D-glucosamine(anhydrous)N-Acetylmuramic acid  (cytosol)
   Genes: G_PA14_58670

18. N-Acetyl-D-glucosamine(anhydrous)N-Acetylmuramyl-tetrapeptide beta -1,4-N-acetylglucosaminidase, EC 3.2.1.52
   H2O + N-Acetyl-D-glucosamine(anhydrous)N-Acetylmuramyl-tetrapeptide -> N-Acetyl-D-glucosamine + 1,6-anhydrous-N-Acetylmuramyl-tetrapeptide  (cytosol)
   Genes: G_PA14_25195

19. Anhydrous-N-Acetylmuramyl-tetrapeptide amidase
   H2O + 1,6-anhydrous-N-Acetylmuramyl-tetrapeptide -> L-alanine-D-glutamate-meso-2,6-diaminoheptanedioate-D-alanine + 1,6-anhydrous-N-Acetylmuramate  (cytosol)
   Genes: G_PA14_58670

20. Murein D,D-endopeptidase (murein5px4p) (periplasm), EC 3.4.16.4, 3.4.21.-
   H2O + Two disacharide linked murein units, pentapeptide crosslinked tetrapeptide (A2pm->D-ala) (middle of chain) -> Two linked disacharide pentapeptide and tetrapeptide murein units (uncrosslinked, middle of chain)  (periplasm)
   Genes: G_PA14_24690 or G_PA14_53020

21. Murein D,D-endopeptidase (murein4px4px4p) (periplasm), EC 3.4.16.4, 3.4.21.-
   H2O + Three disacharide linked murein units (tetrapeptide crosslinked tetrapeptide (A2pm->D-ala) & tetrapeptide corsslinked tetrapeptide (A2pm->D-ala)) (middle of chain) -> Three disacharide linked murein units (tetrapeptide crosslinked tetrapeptide (A2pm->D-ala), one uncrosslinked tetrapaptide) (middle of chain)  (periplasm)
   Genes: G_PA14_24690 or G_PA14_53020

22. Murein lytic transglycosylase (murein4px4p4p) (periplasm), EC 3.2.1.-
   Three disacharide linked murein units (tetrapeptide crosslinked tetrapeptide (A2pm->D-ala), one uncrosslinked tetrapaptide) (middle of chain) -> N-Acetyl-D-glucosamine(anhydrous)N-Acetylmuramyl-tetrapeptide + Two disacharide linked murein units, tetrapeptide corsslinked tetrapeptide (A2pm->D-ala) (middle of chain)  (periplasm)
   Genes: G_PA14_12080 or G_PA14_15720 or G_PA14_25000

23. Murein D,D-endopeptidase (murein4px4p) (periplasm), EC 3.4.16.4, 3.4.21.-
   H2O + Two disacharide linked murein units, tetrapeptide corsslinked tetrapeptide (A2pm->D-ala) (middle of chain) -> Two linked disacharide tetrapeptide murein units (uncrosslinked, middle of chain)  (periplasm)
   Genes: G_PA14_24690 or G_PA14_53020

24. Murein lytic transglycosylase (murein4p4p) (periplasm), EC 3.2.1.-
   Two linked disacharide tetrapeptide murein units (uncrosslinked, middle of chain) -> 2 N-Acetyl-D-glucosamine(anhydrous)N-Acetylmuramyl-tetrapeptide  (periplasm)
   Genes: G_PA14_12080 or G_PA14_15720 or G_PA14_25000

25. Murein lytic transglycosylase (murein3p3p) (periplasm), EC 3.2.1.-
   Two linked disacharide tripeptide murein units (uncrosslinked, middle of chain) -> 2 N-Acetyl-D-glucosamine(anhydrous)N-Acetylmuramyl-tripeptide  (periplasm)
   Genes: G_PA14_12080 or G_PA14_15720 or G_PA14_25000